Cofactor and Prosthetic Group Biosynthesis in Mycolicibacterium smegmatis MC2 155
Subsystem of No description (dengxiao01/model_contorl), a genome-scale metabolic model of Mycolicibacterium smegmatis MC2 155. It holds 17 reactions and 16 genes.
The model file names no subsystems; reactions are grouped by the subsystem or pathway that their identifiers have in BiGG, VMH, KEGG or MetaCyc, so a group may be only a fragment of its pathway.

1. mnxr102438, EC 1.4.3.5
   pyridoxal 5'-phosphate + H2O2 <=> pyridoxine 5'-phosphate + O2  (generic compartment 1)
   Genes: pdxH;MSMEG_5675;MSMEI_5525
   Rhea 15149, 15150; KEGG R00278; MetaNetX MNXR102438

2. mnxr103098, EC 4.1.1.36
   CO2 + (R)-4'-phosphopantetheine <=> H(+) + N-[(R)-4-phosphopantothenoyl]-L-cysteine  (generic compartment 1)
   Genes: coaBC;MSMEG_3054;MSMEI_2978
   Rhea 16793, 16794; KEGG R03269; MetaNetX MNXR103098

3. mnxr188696, EC 6.3.2.5
   CMP + diphosphate + H(+) + N-[(R)-4-phosphopantothenoyl]-L-cysteine <=> CTP + (R)-4'-phosphopantothenate + L-cysteine  (generic compartment 1)
   Genes: coaBC;MSMEG_3054;MSMEI_2978
   Rhea 19397, 19398; KEGG R04231; MetaNetX MNXR188696

4. mnxr103050, EC 2.7.1.33
   H(+) + ADP + (R)-4'-phosphopantothenate <=> ATP + (R)-pantothenate  (generic compartment 1)
   Genes: coaA;MSMEG_5252;MSMEI_5113 or coaX;MSMEG_6096;MSMEI_5937
   Rhea 16373, 16374; KEGG R03018; MetaNetX MNXR103050

5. mnxr102345, EC 6.3.2.1
   diphosphate + H(+) + AMP + (R)-pantothenate <=> beta-alanine + ATP + (R)-pantoate  (generic compartment 1)
   Genes: panC;MSMEG_6097;MSMEI_5938
   Rhea 10912, 10913; KEGG R02473; MetaNetX MNXR102345

6. mnxr96077, EC 4.1.1.11, 4.1.1.15
   L-aspartate + H(+) <=> CO2 + beta-alanine  (generic compartment 1)
   Genes: panD;MSMEG_0021;MSMEI_0023
   Rhea 19497, 19498; KEGG R00489; MetaNetX MNXR96077

7. mnxr103355, EC 1.4.3.5
   pyridoxal 5'-phosphate + NH4(+) + H2O2 <=> pyridoxamine 5'-phosphate + O2 + H2O  (generic compartment 1)
   Genes: pdxH;MSMEG_5675;MSMEI_5525
   Rhea 15817, 15818; KEGG R00277; MetaNetX MNXR103355

8. mnxr105140, EC 4.1.1.37
   4 CO2 + coproporphyrinogen III <=> 4 H(+) + uroporphyrinogen III  (generic compartment 1)
   Genes: hemE;MSMEG_2780;MSMEI_2711
   Rhea 19865, 19866; KEGG R03197; MetaNetX MNXR105140

9. mnxr110946, EC 4.1.3.36
   1,4-dihydroxy-2-naphthoyl-CoA + H2O <=> H(+) + 2-succinylbenzoyl-CoA  (generic compartment 1)
   Genes: menB;MSMEG_1075;MSMEI_1042
   Rhea 26562, 26563; KEGG R07263; MetaNetX MNXR110946

10. mnxr115959, EC 2.5.1.-, 2.5.1.141
   (2E,6E)-farnesyl diphosphate + heme b + H2O <=> Fe(II)-heme o + diphosphate  (generic compartment 1)
   Genes: ctaB;MSMEG_3105;MSMEI_3026
   Rhea 28070, 28071; KEGG R07411; MetaNetX MNXR115959

11. mnxr146404, EC 2.2.1.9
   CO2 + 5-enolpyruvoyl-6-hydroxy-2-succinyl-cyclohex-3-ene-1-carboxylate <=> H(+) + 2-oxoglutarate + isochorismate  (generic compartment 1)
   Genes: menD;MSMEG_1109;MSMEI_1077
   Rhea 25593, 25594; KEGG R08165; MetaNetX MNXR146404

12. mnxr152878, EC 2.7.8.26
   adenosylcob(III)inamide-GDP + alpha-ribazole <=> GMP + adenosylcob(III)alamin + H(+)  (generic compartment 1)
   Genes: cobS;MSMEG_4277;MSMEI_4175
   Rhea 16049, 16050; KEGG R05223; MetaNetX MNXR152878

13. mnxr153163, EC 2.7.1.148
   4-CDP-2-C-methyl-D-erythritol 2-phosphate + H(+) + ADP <=> ATP + 4-CDP-2-C-methyl-D-erythritol  (generic compartment 1)
   Genes: ispE;MSMEG_5436;MSMEI_5286
   Rhea 18437, 18438; KEGG R05634; MetaNetX MNXR153163

14. mnxr153413, EC 1.1.1.267
   H(+) + 1-deoxy-D-xylulose 5-phosphate + NADPH <=> NADP(+) + 2-C-methyl-D-erythritol 4-phosphate  (generic compartment 1)
   Genes: dxr;MSMEG_2578;MSMEI_2516
   Rhea 13717, 13718; KEGG R05688; MetaNetX MNXR153413

15. mnxr188922, EC 2.5.1.3
   4-amino-2-methyl-5-(diphosphooxymethyl)pyrimidine + H(+) + 4-methyl-5-(2-phosphooxyethyl)-thiazole <=> diphosphate + thiamine phosphate  (generic compartment 1)
   Genes: thiE;MSMEG_0789;MSMEI_0774
   Rhea 22328, 22329; KEGG R03223; MetaNetX MNXR188922

16. mnxr97180, EC 6.3.3.3
   (4R,5S)-dethiobiotin + 3 H(+) + ADP + phosphate <=> (7R,8S)-7,8-diammoniononanoate + CO2 + ATP  (generic compartment 1)
   Genes: bioD;MSMEG_3190;MSMEI_3108
   Rhea 15805, 15806; KEGG R03182; MetaNetX MNXR97180

17. mnxr99850, EC 5.4.3.8
   (S)-4-amino-5-oxopentanoate <=> 5-aminolevulinate  (generic compartment 1)
   Genes: hemL;MSMEG_0969;MSMEI_0943
   Rhea 14265, 14266; KEGG R02272; MetaNetX MNXR99850